One subsystem of EMBL GEMs Kandleria vitulina DSM 20405, a genome-scale metabolic model of Kandleria vitulina DSM 20405: 6 reactions and 6 genes.
The model file names no subsystems; reactions are grouped by the subsystem or pathway that their identifiers have in BiGG, VMH, KEGG or MetaCyc, so a group may be only a fragment of its pathway.

reaction | equation | compartment | EC | gene rule | PMID
Alanine racemase | L-Alanine <=> D-Alanine | cytosol | 5.1.1.1 | WP_029071054.1 | -
L-alanine transaminase | 2-Oxoglutarate + L-Alanine <=> L-Glutamate + Pyruvate | cytosol | 2.6.1.2 | WP_029069946.1 | -
Aspartate transaminase | 2-Oxoglutarate + L-Aspartate <=> L-Glutamate + Oxaloacetate | cytosol | 2.6.1.1 | WP_031588701.1 | -
Aspartate semialdehyde dehydrogenase  irreversible | 4-Phospho-L-aspartate + H+ + Nicotinamide adenine dinucleotide phosphate - reduced => L-Aspartate 4-semialdehyde + Nicotinamide adenine dinucleotide phosphate + Phosphate | cytosol | 1.2.1.11 | WP_031589364.1 | -
Asparagine synthase (glutamine-hydrolysing) | L-Aspartate + ATP + L-Glutamine + H2O => AMP + L-Asparagine + L-Glutamate + H+ + Diphosphate | cytosol | 6.3.5.4 | WP_031589878.1 | -
Asparagine synthetase | L-Aspartate + ATP + Ammonium => AMP + L-Asparagine + H+ + Diphosphate | cytosol | 6.3.1.1 | WP_029069964.1 | -

Genes: WP_029071054.1, WP_029069946.1, WP_031589364.1, WP_031589878.1, WP_029069964.1, WP_031588701.1

Subsystem: Alanine and Aspartate Metabolism